One subsystem of Nocardioides sp. T5 (Dengtongchu/Genome-metabolic-model), a genome-scale metabolic model of Nocardioides sp. T5: 3 reactions and 5 genes.
The model file names no subsystems; reactions are grouped by the subsystem or pathway that their identifiers have in BiGG, VMH, KEGG or MetaCyc, so a group may be only a fragment of its pathway.

1. Pyruvate carboxylase, EC 6.4.1.1
   ATP + Bicarbonate + Pyruvate -> ADP + H+ + Oxaloacetate + Phosphate  (cytosol)
   Genes: XPB94648_1 or XPB95508_1
   Rhea 20844, 20845; KEGG R00344; MetaNetX MNXR102391

2. Pyruvate dehydrogenase (dihydrolipoamide dehydrogenase) reversible, EC 1.8.1.4
   Dihydrolipoamide + Nicotinamide adenine dinucleotide -> H+ + Lipoamide + Nicotinamide adenine dinucleotide - reduced  (cytosol)
   Genes: XPB94620_1 or XPB95502_1
   Rhea 33059, 33060; KEGG R01698; MetaNetX MNXR100066

3. Oxoglutarate dehydrogenase (lipoamide), EC 1.2.4.2
   2-Oxoglutarate + H+ + Lipoamide <-> CO2 + S Succinyldihydrolipoamide  (cytosol)
   Genes: XPB96647_1
   MetaNetX MNXR95657

Genes: XPB96647_1, XPB94648_1, XPB95508_1, XPB94620_1, XPB95502_1

Subsystem: TCA cycle